84135.157 (emmamglass/ProbioticsAndWomensHealth), a genome-scale metabolic model of Gemella sanguinis: subsystems with one or two reactions
The model file names no subsystems; reactions are grouped by the subsystem or pathway that their identifiers have in BiGG, VMH, KEGG or MetaCyc, so a group may be only a fragment of its pathway.
Identifiers like gsa:FOC50_04825 are KEGG genes, often of other species, which seem to stand in for this genome's matching genes.

Synthesis and degradation of ketone bodies
1. Hydroxymethylglutaryl Coa Synthase, Mitochondrial (rxn30395_c), EC 2.3.3.10, 4.1.3.5
   Acetyl-CoA + Acetoacetyl-CoA + H2O => CoA + HMG-CoA + H+  (cytosol)
   Genes: gsa:FOC50_04825

Aminoacyl-tRNA biosynthesis
1. Glu-Trna(Gln):L-Glutamine Amido-Ligase(Adp-Forming) (rxn10534_c), EC 6.3.5.7
   Glu-tRNA(Gln) + H2O + ATP + L-Glutamine <=> Gln-tRNA(Gln) + ADP + Phosphate + L-Glutamate + H+  (cytosol)
   Genes: gsa:FOC50_00610 or gsa:FOC50_00600 or gsa:FOC50_00605
2. Asp-tRNA(Asn):L-glutamine amido-ligase (ADP-forming) (rxn11595_c), EC 6.3.5.6
   Asn-tRNA(Asn) + ADP + Phosphate + L-Glutamate + 2 H+ <=> Asp-tRNA(Asn) + H2O + ATP + L-Glutamine  (cytosol)
   Genes: gsa:FOC50_00610 or gsa:FOC50_00600 or gsa:FOC50_00605

Streptomycin biosynthesis
1. Hexokinase (rxn34232_c), EC 2.7.1.1, 2.7.1.2
   D-Glucose + ATP <=> D-glucose-6-phosphate + ADP + H+  (cytosol)
   Genes: sale:EPH95_14870 or myl:C3E77_01360 or ceu:A7L45_11350

superpathway of seleno-compound metabolism
1. O3-Acetyl-L-serine acetate-lyase (adding hydrogen sulfide) (rxn35480_c), EC 2.5.1.47
   Selenide + O-Acetyl-L-serine <=> Acetate + Selenocysteine  (cytosol)
   Genes: gsa:FOC50_05465

Naphthalene degradation
1. Alcohol:Nad+ Oxidoreductase (rxn31891_c), EC 1.1.1.1
   (2-Naphthyl)methanol + NAD <=> 2-Naphthaldehyde + NADH + H+  (cytosol)
   Genes: efq:DR75_2149 or lli:uc509_1501 or got:AXE85_01295 or got:AXE85_01330
2. 1-Hydroxymethylnaphthalene:Nad+ Oxidoreductase (rxn04726_c), EC 1.1.1.1
   1-Naphthalenemethanol + NAD <=> 1-Naphthaldehyde + NADH + H+  (cytosol)
   Genes: efq:DR75_2149 or lli:uc509_1501 or got:AXE85_01295 or got:AXE85_01330

molybdenum cofactor biosynthesis
1. Adenylyl-Molybdopterin:Molybdate Molybdate Transferase (Amp-Forming) (rxn16583_c), EC 2.10.1.1
   Molybdate + 5'-O-{[({[(5aR,8R,9aR)-2-amino-4-oxo-6-sulfanyl-7-sulfido-3,5,5a,8,9a,10-hexahydro-4H-pyrano[3,2-g]pteridin-8-yl]methoxy}phosphinato)oxy]phosphinato}adenosine + H+ <=> Mo-molybdopterin + H2O + AMP  (cytosol)
   Genes: iva:Isova_2221 or aai:AARI_04680

Steroid biosynthesis
1. R07481 (rxn28277_c), EC 2.1.1.41
   Cycloartenol + S-Adenosyl-L-methionine <=> 24-Methylenecycloartanol + S-Adenosyl-homocysteine + H+  (cytosol)
   Genes: sri:SELR_21420
2. S-Adenosyl-L-Methionine:Zymosterol C-Methyltransferase (rxn32025_c), EC 2.1.1.41
   Zymosterol + S-Adenosyl-L-methionine => Fecosterol + S-Adenosyl-homocysteine + H+  (cytosol)
   Genes: sri:SELR_21420

Citrate cycle (TCA cycle)
1. Fumarate Hydratase (rxn33856_c), EC 4.2.1.2
   L-Malate <=> Fumarate + H2O  (cytosol)
   Genes: ccv:CCV52592_0433

base-degraded thiamine salvage
1. 4-amino-5-aminomethyl-2-methylpyrimidine aminohydrolase (rxn16839_c), EC 3.5.99.2
   NH3 + Toxopyrimidine => (4-amino-2-methylpyrimidin-5-yl)methanaminium + H2O + H+  (cytosol)
   Genes: gsa:FOC50_06465

Butirosin and neomycin biosynthesis
1. FMNH2:NAD+ oxidoreductase (rxn03974_c), EC 1.5.1.-, 1.5.1.29, 1.5.1.39
   FMNH2 + NAD <=> FMN + NADH + H+  (cytosol)
   Genes: gsa:FOC50_00550
2. FMN reductase (rxn13939_c), EC 1.5.1.-, 1.5.1.29, 1.5.1.38
   NADPH + FMN + H+ <=> NADP + FMNH2  (cytosol)
   Genes: gsa:FOC50_00550

beta-Alanine metabolism
1. 3-aminopropanal:NAD+ oxidoreductase (rxn31895_c), EC 1.2.1.-, 1.2.1.19, 1.2.1.3
   3-Aminopropanal + H2O + NAD <=> beta-Alanine + NADH + 2 H+  (cytosol)
   Genes: gsa:FOC50_00740
2. 3-Hydroxypropionyl-CoA hydro-lyase (rxn32064_c), EC 4.2.1.116, 4.2.1.17
   3-Hydroxypropanoyl-CoA <=> Acrylyl-CoA + H2O  (cytosol)
   Genes: dex:HWD60_13890

Histidine metabolism
1. Imidazole acetaldehyde:NAD+ oxidoreductase (rxn32516_c), EC 1.2.1.3
   Imidazole acetaldehyde + H2O + NAD <=> 4-Imidazoleacetate + NADH + 2 H+  (cytosol)
   Genes: gsa:FOC50_00740
2. N-Methylhistamine:Oxygen Oxidoreductase (Deaminating) (Copper-Containing) (rxn03195_c), EC 1.4.3.4
   3-Methylhistamine + H2O + O2 => Methylimidazoleacetaldehyde + NH3 + H2O2  (cytosol)
   Genes: not:C7W88_18855

Lipoic acid metabolism
1. ATP:lipoate adenylyltransferase (rxn15699_c), EC 2.7.7.63
   ATP + (R)-Lipoic acid => PPi + Lipoyl-AMP  (cytosol)
   Genes: gsa:FOC50_06595 or roc:HF520_07480
2. rxn07585 (rxn07585_c), EC 2.7.7.63
   Lipoyl-AMP + Apoprotein <=> Protein N6-(lipoyl)lysine + AMP + 2 H+  (cytosol)
   Genes: gsa:FOC50_06595 or roc:HF520_07480

Styrene degradation
1. Acrylamidase (rxn38278_c), EC 3.5.1.4
   Acrylamide + H2O => Acrylate + NH3  (cytosol)
   Genes: lagg:B0E33_10030 or fbt:D770_25305 or vei:Veis_0353 or gsa:FOC50_05970
2. rxn03704 (rxn03704_c), EC 1.13.11.2
   3-Vinylcatechol + O2 => 2-Hydroxy-6-oxoocta-2,4,7-trienoate + H+  (cytosol)
   Genes: gsa:FOC50_05395

Biosynthesis of ansamycins
1. 1-deoxy-1-imino-D-erythrose 4-phosphate synthase (rxn38499_c), EC 2.2.1.1
   Aminofructose 6-phosphate + ribose-5-phosphate <=> Iminoerythrose 4-phosphate + Sedoheptulose7-phosphate  (cytosol)
   Genes: gsa:FOC50_08070 or apv:Apar_0129

Carbon fixation in photosynthetic organisms
1. Transketolase, Putative (rxn31366_c), EC 2.2.1.1
   D-fructose-6-phosphate + Glyceraldehyde3-phosphate <=> D-Erythrose4-phosphate + D-Xylulose5-phosphate  (cytosol)
   Genes: gsa:FOC50_08070 or apv:Apar_0129
2. Sedoheptulose 1,7-Bisphosphate D-Glyceraldehyde-3-Phosphate-Lyase (rxn31868_c), EC 4.1.2.-, 4.1.2.13
   Glycerone-phosphate + D-Erythrose4-phosphate <=> Sedoheptulose 1,7-bisphosphate  (cytosol)
   Genes: gsa:FOC50_00130

Ether lipid metabolism
1. R07385 (rxn33140_c), EC 3.1.4.4
   Plasmenylethanolamine + H2O <=> 2-Acyl-1-(1-alkenyl)-sn-glycero-3-phosphate + H+ + Aminoethanol  (cytosol)
   Genes: dms:E8L03_04965

pyruvate fermentation to acetate and lactate I
1. Pyruvate Dehydrogenase (rxn30418_c), EC 1.2.1.-, 1.2.1.M10, 1.2.4.1
   NAD + CoA + Pyruvate <=> NADH + CO2 + Acetyl-CoA  (cytosol)
   Genes: gsa:FOC50_05835 or gsa:FOC50_05840 or gsa:FOC50_05845 or gsa:FOC50_05850

cyanate degradation
1. Carbonic acid hydro-lyase (rxn37640_c), EC 4.2.1.1
   H+ + H2CO3 <=> H2O + CO2  (cytosol)
   Genes: gsa:FOC50_02755 or alg:AQULUS_11450

unsaturated, even numbered fatty acid beta-oxidation
1. Atech2 (rxn32636_c), EC 4.2.1.119, 4.2.1.17, 4.2.1.55
   3-Hydroxybutanoyl-CoA <=> H2O + Crotonyl-CoA  (cytosol)
   Genes: dex:HWD60_13890

Penicillin and cephalosporin biosynthesis
1. Penicillin amidohydrolase (rxn06112_c), EC 3.5.1.11
   Penam + H2O <=> 6-Aminopenicillanate + Carboxylic acid  (cytosol)
   Genes: gsa:FOC50_05685

Phosphonate and phosphinate metabolism
1. (2-Aminoethyl)phosphonate:pyruvate aminotransferase (rxn02900_c), EC 2.6.1.37
   Ciliatine + Pyruvate <=> Phosphonoacetaldehyde + L-Alanine  (cytosol)
   Genes: ppr:PBPRA2204
2. acetyl-CoA:demethylphosphinothricin N-acetyltransferase (rxn14043_c), EC 2.3.1.-, 2.3.1.183
   Demethylphosphinothricin + Acetyl-CoA <=> N-Adpt + CoA + H+  (cytosol)
   Genes: scb:SCAB_52901

Steroid degradation
1. 4,5:9,10-Diseco-3-Hydroxy-5,9,17-Trioxoandrosta-1(10),2-Diene-4-Oate Hydrolase ( (2Z,4Z)-2-Hydroxyhexa-2,4-Dienoate-Forming) (rxn16721_c), EC 3.7.1.17
   3-Hydroxy-5,9,17-trioxo-4,5:9,10-disecoandrosta-1(10),2-dien-4-oate + H2O => 3-[(3aS,4S,7aS)-7a-methyl-1,5-dioxo-octahydro-1H-inden-4-yl]propanoate + (2Z,4Z)-2-hydroxyhexa-2,4-dienoate + H+  (cytosol)
   Genes: nsl:BOX37_02180

Taurine and hypotaurine metabolism
1. Acetate Kinase (Ec:2.7.2.1) (rxn34299_c), EC 2.7.2.15
   ATP + Acetate <=> Acetylphosphate + ADP  (cytosol)
   Genes: gsa:FOC50_08155 or achr:C2U31_11105
2. Acetyl-Coa:Phosphate Acetyltransferase (rxn34298_c), EC 2.3.1.8
   Phosphate + Acetyl-CoA <=> CoA + Acetylphosphate  (cytosol)
   Genes: gsa:FOC50_05740

Lipopolysaccharide biosynthesis
1. CTP:3-deoxy-D-manno-octulosonate cytidylyltransferase (rxn02405_c), EC 2.7.7.38
   KDO + CTP => CMP-KDO + PPi + H+  (cytosol)
   Genes: lyj:FKV23_08795

Valine, leucine and isoleucine biosynthesis
1. Valine--Pyruvate Aminotransferase (rxn29946_c), EC 2.6.1.66
   Pyruvate + L-Valine <=> L-Alanine + 3-Methyl-2-oxobutanoate  (cytosol)
   Genes: shi:Shel_16560

glycerol degradation V
1. Phosphoenolpyruvate:glycerone phosphotransferase (rxn00745_c), EC 2.7.1.121
   Glycerone + Phosphoenolpyruvate => Pyruvate + Glycerone-phosphate  (cytosol)
   Genes: paus:NCTC13651_00433 or cai:Caci_1098

Phenylpropanoid biosynthesis
1. S-Adenosyl-L-Methionine:Caffeoyl-Coa 3-O-Methyltransferase (rxn33703_c), EC 2.1.1.104
   5-Hydroxyferuloyl-CoA + S-Adenosyl-L-methionine <=> Sinapoyl-CoA + S-Adenosyl-homocysteine + H+  (cytosol)
   Genes: bce:BC4378

Xylene degradation
1. 4-Methylcatechol:oxygen 2,3-oxidoreductase(decyclizing) (rxn03607_c), EC 1.13.11.2
   4-Methylcatechol + O2 => 2-Hydroxy-5-methyl-cis,cis-muconic semialdehyde + H+  (cytosol)
   Genes: gsa:FOC50_05395
2. 3-Methylcatechol:oxygen 2,3-oxidoreductase(decyclizing) (rxn02861_c), EC 1.13.11.2
   3-Methylcatechol + O2 => 2-Hydroxy-6-oxo-hept-2,4-dienoate + H+  (cytosol)
   Genes: gsa:FOC50_05395

Sphingolipid metabolism
1. Sulfatide sulfohydrolase (rxn06798_c), EC 3.1.6.1, 3.1.6.8
   Sulfatide + H2O <=> Sulfate + H+ + Cerebroside  (cytosol)
   Genes: vir:X953_15095
2. Acylneuraminyl hydrolase (rxn15443_c), EC 3.2.1.18
   Cerebroside + 5-acetamido-3,5-dideoxy-D-glycero-beta-D-galacto-non-2-ulopyranosonate <=> GM4 + H2O  (cytosol)
   Genes: adc:FOC79_01575

Inositol phosphate metabolism
1. scyllo-inositol:NADP+ oxidoreductase (rxn16801_c), EC 1.1.1.-, 1.1.1.371
   scyllo-Inositol + NADP <=> 2-Inosose + NADPH + H+  (cytosol)
   Genes: gsa:FOC50_01875

superpathway of cytosolic glycolysis (plants), pyruvate dehydrogenase and TCA cycle
1. 2-Oxoglutarate dehydrogenase complex (rxn17745_c), EC 1.2.1.M9, 1.2.4.2, 1.8.1.4
   NAD + CoA + 2-Oxoglutarate <=> NADH + CO2 + Succinyl-CoA  (cytosol)
   Genes: gsa:FOC50_05850

Steroid hormone biosynthesis
1. Estrone 3-sulfate sulfohydrolase (rxn02798_c), EC 3.1.6.1, 3.1.6.2
   Estrone 3-sulfate + H2O => Estrone + Sulfate + H+  (cytosol)
   Genes: vir:X953_15095

Arachidonic acid metabolism
1. Glutathione: 15-HPETE oxidoreductase (rxn04841_c), EC 1.11.1.9
   15(S)-HPETE + 2 GSH => 15(S)-HETE + H2O + Oxidized glutathione  (cytosol)
   Genes: hnv:DDQ68_09285
2. Glutathione: 5-HPETE oxidoreductase (rxn04840_c), EC 1.11.1.9
   5(S)-HPETE + 2 GSH => 5-HETE + H2O + Oxidized glutathione  (cytosol)
   Genes: hnv:DDQ68_09285

Glycosphingolipid biosynthesis - ganglio series
1. N-Acetyl-D-galactosaminyl-(N-acetylneuraminyl)-D-galactosyl-D- glucosylceramide N-acetylhexosaminohydrolase (rxn15478_c), EC 3.2.1.52
   GM2 + H2O <=> N-Acetyl-beta-D-galactosamine + GM3  (cytosol)
   Genes: vig:BKP57_05100

nitrogen fixation II (flavodoxin)
1. Reduced Flavodoxin:Dinitrogen Oxidoreductase (Atp-Hydrolysing) (rxn20288_c), EC 1.19.6.1
   6 Reduced-flavodoxins + H2O + ATP + 7 H+ + N2 <=> 6 Oxidized-flavodoxins + ADP + Phosphate + 2 NH3  (cytosol)

capsaicin biosynthesis
1. RXN-8926 (rxn25238_c)
   Isobutyryl-CoA + 2 Malonyl-acyl-carrierprotein- + 3 H2O + H+ <=> (E)-8-methyl-6-nonenoate + 4 O2 + CoA + 2 ACP  (cytosol)
2. rxn41088_c
   9 NADPH + 8 H+ + Isobutyryl-CoA + 2 Malonyl-acyl-carrierprotein- <=> 5 H2O + 9 NADP + CoA + 2 ACP + (E)-8-methyl-6-nonenoate  (cytosol)

4-aminophenol degradation
1. benzene-1,4-diol synthase (rxn42899_c), EC 3.5.4.-
   p-Aminophenol + H2O + H+ <=> Quinol + NH3  (cytosol)

L-lysine biosynthesis I
1. L-Aspartate-4-Semialdehyde Hydro-Lyase (Adding Pyruvate And Cyclizing) (rxn01644_c), EC 4.2.1.52
   Pyruvate + L-Aspartate4-semialdehyde => Dihydrodipicolinate + 2 H2O + H+  (cytosol)

indole-3-acetate degradation
1. Anthranilate Hydroxylase (rxn17066_c), EC 1.14.12.1
   NADH-P-OR-NOP + O2 + 3 H+ + Anthranilate <=> NAD(P)+ + CO2 + NH3 + Catechol  (cytosol)

rubber biosynthesis
1. Farnesyl Diphosphate:Isopentenyl Diphosphate Farnesyl Cistransferase (rxn03843_c), EC 2.5.1.-
   Isopentenyldiphosphate + Farnesyldiphosphate => trans,trans,cis-Geranylgeranyl diphosphate + PPi + H+  (cytosol)

nitrate reduction I (denitrification)
1. Trans-Rxn0-239.Cp (rxn09004_c)
   Nitrite [extracellular] + Nitrate [extracellular] <=> Nitrate [cytosol] + Nitrite [cytosol]

poly(ribitol phosphate) wall teichoic acid biosynthesis I (B. subtilis)
1. Udp-N-Acetyl-D-Mannosamine:N-Acetyl-Beta-D-Glucosaminyldiphosphoundecaprenol Beta-1,4-N-Acetylmannosaminyltransferase (rxn03852_c), EC 2.4.1.187
   Undecaprenyl diphospho N-acetyl-glucosamine + UDP-N-acetyl-D-mannosamine <=> N-Acetyl-beta-D-mannosaminyl-1,4-N-acetyl-D- glucosaminyldiphosphoundecaprenol + UDP  (cytosol)

nitrite-dependent anaerobic methane oxidation
1. R09996 (rxn16842_c)
   2 NO <=> O2 + N2  (cytosol)

iron reduction and absorption
1. RXN-9458.ce (rxn25583_c)
   2 Fe2+ [extracellular] <=> 2 Fe2+ [cytosol]

L-methionine biosynthesis IV (archaea)
1. rxn41427_c, EC 2.8.1.m
   2 Reduced-ferredoxins + 3 H+ + H2S + L-Aspartate4-semialdehyde <=> 2 Oxidized-ferredoxins + H2O + Homocysteine  (cytosol)

nitrate reduction V (assimilatory)
1. Nitrite reductase (NAD(P)H) (rxn26394_c), EC 1.7.1.4
   4 H+ + Nitrite + 3 NADH-P-OR-NOP <=> 2 H2O + NH3 + 3 NAD(P)+  (cytosol)

enterobacterial common antigen biosynthesis
1. Udp-N-Acetyl-D-Glucosamine:Undecaprenyl-Phosphate N-Acetyl-D-Glucosamine Phosphotransferase (rxn08040_c), EC 2.7.8.33
   UDP-N-acetylglucosamine + Undecaprenylphosphate <=> UMP + Undecaprenyl diphospho N-acetyl-glucosamine  (cytosol)

Bisphenol degradation
1. aryl-ester hydrolase (rxn04702_c), EC 3.1.1.-, 3.1.1.2
   H2O + 4-Hydroxyphenylacetate <=> Acetate + Quinol  (cytosol)

1,3-propanediol biosynthesis (engineered)
1. D-glucose transport in via proton symport (rxn05573_c)
   D-Glucose [extracellular] + H+ [extracellular] <=> D-Glucose [cytosol] + H+ [cytosol]

hydrogen production I
1. bifurcating [FeFe] hydrogenase (rxn22535_c), EC 1.12.1.4
   NAD + 2 H2 + 2 Oxidized-ferredoxins <=> NADH + 3 H+ + 2 Reduced-ferredoxins  (cytosol)